One subsystem of Model Exported from COBRA Toolbox (emilpaulitz/PCM), a genome-scale metabolic model of an organism or community that the file does not name: 7 reactions and 12 genes.

- Nicotinamide adenine dinucleotide + Malate <-> Nicotinamide adenine dinucleotide - reduced + Oxaloacetate + H+, proton in the chloroplast. (S)-malate:NAD+ oxidoreductase (EC 1.1.1.37), encoded by ATZin9_3G43100. Rhea 21432, 21433; KEGG R00342; MetaNetX MNXR101439.
- H2O, water + Glycine + 5,10-Methylenetetrahydrofolate <-> Serine + 5,6,7,8-Tetrahydrofolate in the chloroplast. 5,10-Methylenetetrahydrofolate:glycine hydroxymethyltransferase (EC 2.1.2.1), encoded by ATZin9_4G39920. Rhea 15481, 15482; KEGG R00945; MetaNetX MNXR188117.
- Glycerate [chloroplast] <-> D-glycerate [cytosol] + photorespiration exchange constraint [chloroplast]. glycerate transporter, no gene assigned.
- Glycolate [chloroplast] <-> Glycolate [cytosol] + photorespiration exchange constraint [chloroplast]. glycolate transporter, no gene assigned.
- Adenosine 5-triphosphate + Glycerate -> Adenosine 5-diphosphate + H+, proton + 3-Phosphoglycerate in the chloroplast. GCEA kinase (EC 2.7.1.31), encoded by ATZin9_1G71960. Rhea 23516, 23517; KEGG R01514; MetaNetX MNXR100328.
- O2, oxygen + Ribulose 1,5-bisphosphate + 3 rubisco carboxylation/oxygenation constraint -> 2 H+, proton + 3-Phosphoglycerate + 2-Phosphoglycolate in the chloroplast. RuBisCO (EC 4.1.1.39), encoded by ((ATZin9_CG10280 or ATZin9_CG10500 or ATZin9_CG10620 or ATZin9_CG10680 or ATZin9_CG10750) and (ATZin9_1G59370 or ATZin9_5G37640 or ATZin9_5G37650)) or ((ATZin9_CG10280 or ATZin9_CG10500 or ATZin9_CG10620 or ATZin9_CG10680 or ATZin9_CG10750) and (ATZin9_1G59370 or ATZin9_5G37640 or ATZin9_5G37650)) or ((ATZin9_CG10280 or ATZin9_CG10500 or ATZin9_CG10620 or ATZin9_CG10680 or ATZin9_CG10750) and (ATZin9_1G59370 or ATZin9_5G37640 or ATZin9_5G37650)) or ((ATZin9_CG10280 or ATZin9_CG10500 or ATZin9_CG10620 or ATZin9_CG10680 or ATZin9_CG10750) and (ATZin9_1G59370 or ATZin9_5G37640 or ATZin9_5G37650)). Rhea 36631, 36632; KEGG R03140; MetaNetX MNXR191183.
- H2O, water + 2-Phosphoglycolate -> Orthophosphate + Glycolate in the chloroplast. 2-phosphoglycolate phosphohydrolase (EC 3.1.3.18), encoded by ATZin9_5G36290. Rhea 14369, 14370; KEGG R01334; MetaNetX MNXR102543.

Genes: ATZin9_3G43100, ATZin9_4G39920, ATZin9_5G36290, ATZin9_1G71960, ATZin9_CG10280, ATZin9_CG10500, ATZin9_CG10620, ATZin9_CG10680, ATZin9_CG10750, ATZin9_1G59370, ATZin9_5G37640, ATZin9_5G37650

Subsystem: photorespiration